Pyrimidine metabolism in Anabaena cylindrica PCC 7122
Subsystem of KBase model GCF_000317695.1, a genome-scale metabolic model of Anabaena cylindrica PCC 7122. It holds 36 reactions and 31 genes.
The model file names no subsystems; reactions are grouped by the subsystem or pathway that their identifiers have in BiGG, VMH, KEGG or MetaCyc, so a group may be only a fragment of its pathway.

reaction | equation | compartment | EC | gene rule | PMID
ATP:CMP phosphotransferase | ATP + CMP + H+ <=> ADP + CDP | cytosol | 2.7.4.14, 2.7.4.25 | ANACY_RS00795 | -
ATP:CDP phosphotransferase | ATP + CDP <=> ADP + CTP | cytosol | 2.7.4.6 | ANACY_RS14675 | -
UTP:ammonia ligase(ADP-forming) | ATP + NH3 + UTP <=> ADP + Phosphate + CTP + 2 H+ | cytosol | 6.3.4.2 | ANACY_RS07160 | -
CTP aminohydrolase | H2O + CTP + H+ => NH3 + UTP | cytosol | 3.5.4.13 | ANACY_RS27585 | -
UTP:L-glutamine amido-ligase (ADP-forming) | H2O + ATP + L-Glutamine + UTP => ADP + Phosphate + L-Glutamate + CTP + 2 H+ | cytosol | 6.3.4.2 | ANACY_RS07160 | -
2'-Deoxyuridine 5'-triphosphate:oxydized-thioredoxin 2'-oxidoreductase | CTP + trdrd => H2O + dCTP + trdox | cytosol | 1.17.4.2 | - | -
ATP:dCDP phosphotransferase | ATP + dCDP <=> ADP + dCTP | cytosol | 2.7.4.6 | ANACY_RS14675 | -
dCTP aminohydrolase | H2O + H+ + dCTP => NH3 + dUTP | cytosol | 3.5.4.13 | ANACY_RS27585 | -
ATP:dUDP phosphotransferase | ATP + dUDP <=> ADP + dUTP | cytosol | 2.7.4.6 | ANACY_RS14675 | -
dUTP nucleotidohydrolase | H2O + dUTP => PPi + 2 H+ + dUMP | cytosol | 3.6.1.19, 3.6.1.23 | ANACY_RS27595 | -
2'-Deoxyuridine 5'-monophosphate phosphohydrolase | H2O + dUMP => Phosphate + Deoxyuridine | cytosol | 3.1.3.5 | ANACY_RS03970 and ANACY_RS25220 | -
5,10-Methylenetetrahydrofolate:dUMP C-methyltransferase | 5-10-Methylenetetrahydrofolate + dUMP => dTMP + Dihydrofolate | cytosol | 2.1.1.45 | ANACY_RS27605 | -
ATP:dTMP phosphotransferase | ATP + H+ + dTMP <=> ADP + dTDP | cytosol | 2.7.4.12, 2.7.4.13, 2.7.4.9 | ANACY_RS29580 and ANACY_RS26670 | -
ATP:dTDP phosphotransferase | ATP + dTDP <=> ADP + TTP | cytosol | 2.7.4.6 | ANACY_RS14675 | -
NADPH:oxidized-thioredoxin oxidoreductase | NADPH + H+ + trdox <=> NADP + trdrd | cytosol | 1.6.4.5, 1.8.1.9 | ANACY_RS07140 and ANACY_RS21725 | -
UTP:cytidine 5'-phosphotransferase | UTP + Cytidine <=> UDP + CMP + H+ | cytosol | 2.7.1.48 | ANACY_RS16760 and ANACY_RS09445 | -
ATP:UDP phosphotransferase | ATP + UDP <=> ADP + UTP | cytosol | 2.7.4.6 | ANACY_RS14675 | -
ATP:dCMP phosphotransferase | ATP + H+ + dCMP <=> ADP + dCDP | cytosol | 2.7.4.14, 2.7.4.25 | ANACY_RS00795 | -
Cytosine aminohydrolase | H2O + H+ + Cytosine => NH3 + Uracil | cytosol | 3.5.4.1 | ANACY_RS05590 | -
uracil hydro-lyase (adding D-ribose 5-phosphate;pseudouridine-5'-phosphate-forming) | Uracil + ribose-5-phosphate => H2O + Pseudouridine 5'-phosphate | cytosol | 3.2.-.-, 4.2.1.70 | (ANACY_RS19525 and ANACY_RS04875) or (ANACY_RS13170 and ANACY_RS09325 and ANACY_RS22450 and ANACY_RS07050) | -
UMP:diphosphate phospho-alpha-D-ribosyltransferase | Uracil + PRPP => PPi + H+ + UMP | cytosol | 2.4.2.9 | ANACY_RS09045 | -
GTP:uridine 5'-phosphotransferase | GTP + Uridine <=> GDP + H+ + UMP | cytosol | 2.7.1.48 | ANACY_RS16760 and ANACY_RS09445 | -
ATP:uridine 5'-phosphotransferase | ATP + Uridine <=> ADP + H+ + UMP | cytosol | 2.7.1.48 | ANACY_RS16760 and ANACY_RS09445 | -
ITP:uridine 5'-phosphotransferase | ITP + Uridine <=> H+ + IDP + UMP | cytosol | 2.7.1.48 | ANACY_RS16760 and ANACY_RS09445 | -
ITP:cytidine 5'-phosphotransferase | ITP + Cytidine <=> CMP + H+ + IDP | cytosol | 2.7.1.48 | ANACY_RS00795 | -
ATP:UMP phosphotransferase | ATP + H+ + UMP => ADP + UDP | cytosol | 2.7.4.14, 2.7.4.22, 2.7.4.4 | - | -
UDP-glucose glucophosphohydrolase | 2 H+ + Glucose-1-phosphate + UMP => H2O + UDP-glucose | cytosol | 3.6.1.45, 3.6.1.8, 3.6.1.9 | - | -
Uridine:phosphate alpha-D-ribosyltransferase | Phosphate + Uridine <=> Uracil + Ribose 1-phosphate | cytosol | 2.4.2.2, 2.4.2.3 | ANACY_RS14110 | -
Orotidine-5'-phosphate:diphosphate phospho-alpha-D-ribosyl-transferase | PRPP + Orotate => PPi + H+ + Orotidylic acid | cytosol | 2.4.2.10 | ANACY_RS08900 and ANACY_RS03465 | -
orotidine-5'-phosphate carboxy-lyase (UMP-forming) | H+ + Orotidylic acid => CO2 + UMP | cytosol | 4.1.1.23 | ANACY_RS08900 and ANACY_RS15025 | -
(S)-Dihydroorotate amidohydrolase | H2O + S-Dihydroorotate <=> H+ + N-Carbamoyl-L-aspartate | cytosol | 3.5.2.3 | ANACY_RS04045 and ANACY_RS15430 | -
GTP:cytidine 5'-phosphotransferase | GTP + Cytidine <=> GDP + CMP + H+ | cytosol | 2.7.1.-, 2.7.1.48 | ANACY_RS16760 and ANACY_RS09445 | -
5-Methylcytosine aminohydrolase | H2O + H+ + 5-Methylcytosine => NH3 + Thymine | cytosol | 3.5.4.1 | ANACY_RS05590 | -
hydrogen-carbonate:L-glutamine amido-ligase (ADP-forming, carbamate-phosphorylating) | H2O + 2 ATP + L-Glutamine + H2CO3 => 2 ADP + Phosphate + L-Glutamate + 2 H+ + Carbamoylphosphate | cytosol | 6.3.5.5 | ANACY_RS18065 and ANACY_RS13340 | -
Carbamoyl-phosphate:L-aspartate carbamoyltransferase | L-Aspartate + Carbamoylphosphate => Phosphate + H+ + N-Carbamoyl-L-aspartate | cytosol | 2.1.3.2 | ANACY_RS20520 | -
ATP:cytidine 5'-phosphotransferase | ATP + Cytidine <=> ADP + CMP + H+ | cytosol | 2.7.1.-, 2.7.1.213, 2.7.1.48 | ANACY_RS16760 and ANACY_RS09445 | -